bg11-EX_photon_e159.35-EX_no3_e0.08-no_N_3d_28Context_Model (extrevaro/e-merlin): Pentose phosphate pathway
Organism: an organism or community that the file does not name
10 reactions and 11 genes.
The model file names no subsystems; reactions are grouped by the subsystem or pathway that their identifiers have in BiGG, VMH, KEGG or MetaCyc, so a group may be only a fragment of its pathway.

- NADP+ + Beta D glucose 6 phosphate C6H11O9P -> H+ + NADPH + 6-phospho-D-glucono-1,5-lactone in the cytosol. Beta-D-Glucose-6-phosphate NADP+ 1-oxoreductase (EC 1.1.1.363, 1.1.1.49), encoded by SGL_RS06375.
- H2O + 6-phospho-D-glucono-1,5-lactone -> H+ + 6-Phospho-D-gluconate in the cytosol. 6-phosphogluconolactonase (EC 3.1.1.31), encoded by SGL_RS17560.
- D-Glucose 6-phosphate + NADP+ -> H+ + NADPH + 6-phospho-D-glucono-1,5-lactone in the cytosol. Glucose 6-phosphate dehydrogenase (EC 1.1.1.363, 1.1.1.49), encoded by SGL_RS06375.
- Alpha-D-Ribose 5-phosphate <-> D-Ribulose 5-phosphate in the cytosol. Ribose-5-phosphate isomerase (EC 5.3.1.6), encoded by SGL_RS10960 or SGL_RS14580.
- D-Ribulose 5-phosphate <-> D-Xylulose 5-phosphate in the cytosol. Ribulose 5-phosphate 3-epimerase (EC 5.1.3.1), encoded by SGL_RS09950.
- Alpha-D-Ribose 5-phosphate + D-Xylulose 5-phosphate <-> Glyceraldehyde 3-phosphate + Sedoheptulose 7-phosphate in the cytosol. Transketolase (EC 2.2.1.1), encoded by SGL_RS05660.
- D-Erythrose 4-phosphate + D-Xylulose 5-phosphate <-> Glyceraldehyde 3-phosphate + D-Fructose 6-phosphate in the cytosol. Transketolase (EC 2.2.1.1), encoded by SGL_RS05660.
- ATP C10H12N5O13P3 + Sedoheptulose 7-phosphate -> ADP C10H12N5O10P2 + H+ + Sedoheptulose 1,7-bisphosphate in the cytosol. Phosphofructokinase (s7p) (EC 2.7.1, 2.7.1.11), encoded by SGL_RS03255 or SGL_RS16400.
- Sedoheptulose 1,7-bisphosphate <-> D-Erythrose 4-phosphate + Dihydroxyacetone phosphate in the cytosol. Sedoheptulose 1,7-bisphosphate D-glyceraldehyde-3-phosphate-lyase (EC 4.1.2, 4.1.2.13), encoded by SGL_RS11345 or SGL_RS13385.
- H2O + Sedoheptulose 1,7-bisphosphate -> Phosphate + Sedoheptulose 7-phosphate in the cytosol. Sedoheptulose-bisphosphatase (EC 3.1.3.11, 3.1.3.37), encoded by SGL_RS09170.

Genes: SGL_RS11345, SGL_RS13385, SGL_RS06375, SGL_RS09950, SGL_RS10960, SGL_RS14580, SGL_RS17560, SGL_RS05660, SGL_RS09170, SGL_RS03255, SGL_RS16400